Glycerophospholipid metabolism in Nitrosospira lacus
Subsystem of KBase model GCF_000355765.4, a genome-scale metabolic model of Nitrosospira lacus. It holds 55 reactions and 15 genes.
The model file names no subsystems; reactions are grouped by the subsystem or pathway that their identifiers have in BiGG, VMH, KEGG or MetaCyc, so a group may be only a fragment of its pathway.

- H2O + Glycerophosphoglycerol -> H+ + Glycerol-3-phosphate + Glycerol in the cytosol. Glycerophosphodiester phosphodiesterase (Glycerophosphoglycerol) (EC 3.1.4.46), encoded by EBAPG3_RS08890 and EBAPG3_RS03525 and EBAPG3_RS13455.
- NADP + Glycerol-3-phosphate <-> NADPH + H+ + Glycerone-phosphate in the cytosol. sn-Glycerol-3-phosphate:NADP+ 2-oxidoreductase (EC 1.1.1.94), encoded by EBAPG3_RS12345. KEGG R00844.
- NAD + Glycerol-3-phosphate <-> NADH + H+ + Glycerone-phosphate in the cytosol. sn-Glycerol-3-phosphate:NAD+ 2-oxidoreductase (EC 1.1.1.8, 1.1.1.94), encoded by EBAPG3_RS12345. KEGG R00842.
- FAD + H+ + Glycerol-3-phosphate <-> Glycerone-phosphate + FADH2 in the cytosol. sn-Glycerol-3-phosphate:(acceptor) 2-oxidoreductase (EC 1.1.5.3, 1.1.99.5), encoded by EBAPG3_RS10025. KEGG R00848.
- H+ + Glycerol-3-phosphate + Octadecanoyl-ACP -> ACP + 1-octadecanoyl-sn-glycerol 3-phosphate in the cytosol. glycerol-3-phosphate acyltransferase (C18:0) (EC 2.3.1.15), encoded by EBAPG3_RS12625 and EBAPG3_RS13330.
- 2 H+ + Octadecanoyl-ACP + 1-octadecanoyl-sn-glycerol 3-phosphate -> ACP + 1,2-dioctadecanoyl-sn-glycerol 3-phosphate in the cytosol. 1-octadecanoyl-sn-glycerol 3-phosphate O-acyltransferase (n-C18:0) (EC 2.3.1.51), encoded by EBAPG3_RS04890 and EBAPG3_RS01700.
- CTP + 1,2-dioctadecanoyl-sn-glycerol 3-phosphate <-> PPi + H+ + CDP-1,2-dioctadecanoylglycerol in the cytosol. CDP-diacylglycerol synthetase (n-C18:0) (EC 2.7.7.41), encoded by EBAPG3_RS05455.
- L-Serine + CDP-1,2-dioctadecanoylglycerol -> CMP + 2 H+ + phosphatidylserine dioctadecanoyl in the cytosol. Phosphatidylserine syntase (n-C18:0) (EC 2.7.8.8), encoded by EBAPG3_RS04375 and EBAPG3_RS08235.
- 2 H+ + phosphatidylserine dioctadecanoyl <-> CO2 + phosphatidylethanolamine dioctadecanoyl in the cytosol. Phosphatidylserine decarboxylase (n-C18:0) (EC 4.1.1.65), encoded by EBAPG3_RS05550.
- Glycerol-3-phosphate + CDP-1,2-dioctadecanoylglycerol <-> CMP + Phosphatidylglycerophosphate dioctadecanoyl in the cytosol. Phosphatidylglycerol synthase (n-C18:0) (EC 2.7.8.5), encoded by EBAPG3_RS09235.
- H2O + Phosphatidylglycerophosphate dioctadecanoyl -> Phosphate + H+ + Phosphatidylglycerol dioctadecanoyl in the cytosol. phosphatidylglycerol phosphate phosphatase (n-C18:0) (EC 3.1.3.27), encoded by EBAPG3_RS02500.
- Glycerol-3-phosphate + CDP-1,2-dihexadecanoylglycerol <-> CMP + Phosphatidylglycerophosphate dihexadecanoyl in the cytosol. Phosphatidylglycerol synthase (n-C16:0) (EC 2.7.8.5), encoded by EBAPG3_RS09235.
- H2O + Phosphatidylglycerophosphate dihexadecanoyl -> Phosphate + H+ + Phosphatidylglycerol dihexadecanoyl in the cytosol. phosphatidylglycerol phosphate phosphatase (n-C16:0) (EC 3.1.3.27), encoded by EBAPG3_RS02500.
- Glycerol-3-phosphate + CDP-1,2-dioctadec-11-enoylglycerol <-> CMP + Phosphatidylglycerophosphate dioctadec-11-enoyl in the cytosol. Phosphatidylglycerol synthase (n-C18:1) (EC 2.7.8.5), encoded by EBAPG3_RS09235.
- H2O + Phosphatidylglycerophosphate dioctadec-11-enoyl -> Phosphate + H+ + Phosphatidylglycerol dioctadec-11-enoyl in the cytosol. phosphatidylglycerol phosphate phosphatase (n-C18:1) (EC 3.1.3.27), encoded by EBAPG3_RS02500.
- Glycerol-3-phosphate + Dodecanoyl-ACP -> ACP + 1-dodecanoyl-sn-glycerol 3-phosphate in the cytosol. glycerol-3-phosphate acyltransferase (C12:0) (EC 2.3.1.15), encoded by EBAPG3_RS12625 and EBAPG3_RS13330.
- H+ + Dodecanoyl-ACP + 1-dodecanoyl-sn-glycerol 3-phosphate -> ACP + 1,2-didodecanoyl-sn-glycerol 3-phosphate in the cytosol. 1-tetradecanoyl-sn-glycerol 3-phosphate O-acyltransferase (n-C12:0) (EC 2.3.1.51), encoded by EBAPG3_RS04890 and EBAPG3_RS01700.
- CTP + 1,2-didodecanoyl-sn-glycerol 3-phosphate <-> PPi + H+ + CDP-1,2-didodecanoylglycerol in the cytosol. CDP-diacylglycerol synthetase (n-C12:0) (EC 2.7.7.41), encoded by EBAPG3_RS05455.
- L-Serine + CDP-1,2-didodecanoylglycerol -> CMP + 2 H+ + phosphatidylserine didodecanoyl in the cytosol. Phosphatidylserine syntase (n-C12:0) (EC 2.7.8.8), encoded by EBAPG3_RS04375 and EBAPG3_RS08235.
- 2 H+ + phosphatidylserine didodecanoyl <-> CO2 + phosphatidylethanolamine didodecanoyl in the cytosol. Phosphatidylserine decarboxylase (n-C12:0) (EC 4.1.1.65), encoded by EBAPG3_RS05550.
- Glycerol-3-phosphate + CDP-1,2-didodecanoylglycerol <-> CMP + Phosphatidylglycerophosphate didodecanoyl in the cytosol. Phosphatidylglycerol synthase (n-C12:0) (EC 2.7.8.5), encoded by EBAPG3_RS09235.
- H2O + Phosphatidylglycerophosphate didodecanoyl -> Phosphate + H+ + Phosphatidylglycerol didodecanoyl in the cytosol. phosphatidylglycerol phosphate phosphatase (n-C14:0) (EC 3.1.3.27), encoded by EBAPG3_RS02500.
- Glycerol-3-phosphate + Myristoyl-ACP -> ACP + 1-tetradecanoyl-sn-glycerol 3-phosphate in the cytosol. glycerol-3-phosphate acyltransferase (C14:0) (EC 2.3.1.15), encoded by EBAPG3_RS12625 and EBAPG3_RS13330.
- H+ + Myristoyl-ACP + 1-tetradecanoyl-sn-glycerol 3-phosphate -> ACP + 1,2-ditetradecanoyl-sn-glycerol 3-phosphate in the cytosol. 1-tetradecanoyl-sn-glycerol 3-phosphate O-acyltransferase (n-C14:0) (EC 2.3.1.51), encoded by EBAPG3_RS04890 and EBAPG3_RS01700.
- CTP + 1,2-ditetradecanoyl-sn-glycerol 3-phosphate <-> PPi + H+ + CDP-1,2-ditetradecanoylglycerol in the cytosol. CDP-diacylglycerol synthetase (n-C14:0) (EC 2.7.7.41), encoded by EBAPG3_RS05455.
- L-Serine + CDP-1,2-ditetradecanoylglycerol -> CMP + 2 H+ + phosphatidylserine ditetradecanoyl in the cytosol. Phosphatidylserine syntase (n-C14:0) (EC 2.7.8.8), encoded by EBAPG3_RS04375 and EBAPG3_RS08235.
- 2 H+ + phosphatidylserine ditetradecanoyl <-> CO2 + phosphatidylethanolamine ditetradecanoyl in the cytosol. Phosphatidylserine decarboxylase (n-C14:0) (EC 4.1.1.65), encoded by EBAPG3_RS05550.
- Glycerol-3-phosphate + CDP-1,2-ditetradecanoylglycerol <-> CMP + Phosphatidylglycerophosphate ditetradecanoyl in the cytosol. Phosphatidylglycerol synthase (n-C14:0) (EC 2.7.8.5), encoded by EBAPG3_RS09235.
- H2O + Phosphatidylglycerophosphate ditetradecanoyl -> Phosphate + H+ + Phosphatidylglycerol ditetradecanoyl in the cytosol. phosphatidylglycerol phosphate phosphatase (n-C14:0) (EC 3.1.3.27), encoded by EBAPG3_RS02500.
- 2 H+ + Glycerol-3-phosphate + Octadecenoyl-ACP -> ACP + 1-octadec-11-enoyl-sn-glycerol 3-phosphate in the cytosol. glycerol-3-phosphate acyltransferase (C18:1) (EC 2.3.1.15), encoded by EBAPG3_RS12625 and EBAPG3_RS13330.
- H+ + Octadecenoyl-ACP + 1-octadec-11-enoyl-sn-glycerol 3-phosphate -> ACP + 1,2-dioctadec-11-enoyl-sn-glycerol 3-phosphate in the cytosol. 1-octadec-7-enoyl-sn-glycerol 3-phosphate O-acyltransferase (n-C18:1) (EC 2.3.1.51), encoded by EBAPG3_RS04890 and EBAPG3_RS01700.
- CTP + 1,2-dioctadec-11-enoyl-sn-glycerol 3-phosphate <-> PPi + H+ + CDP-1,2-dioctadec-11-enoylglycerol in the cytosol. CDP-diacylglycerol synthetase (n-C18:1) (EC 2.7.7.41), encoded by EBAPG3_RS05455.
- L-Serine + CDP-1,2-dioctadec-11-enoylglycerol -> CMP + 2 H+ + phosphatidylserine dioctadec-11-enoyl in the cytosol. Phosphatidylserine syntase (n-C18:1) (EC 2.7.8.8), encoded by EBAPG3_RS04375 and EBAPG3_RS08235.
- 2 H+ + phosphatidylserine dioctadec-11-enoyl <-> CO2 + phosphatidylethanolamine dioctadec-11-enoyl in the cytosol. Phosphatidylserine decarboxylase (n-C18:1) (EC 4.1.1.65), encoded by EBAPG3_RS05550.
- Glycerol-3-phosphate + CDP-1,2-ditetradec-7-enoylglycerol <-> CMP + Phosphatidylglycerophosphate ditetradec-7-enoyl in the cytosol. Phosphatidylglycerol synthase (n-C14:1) (EC 2.7.8.5), encoded by EBAPG3_RS09235.
- H2O + Phosphatidylglycerophosphate ditetradec-7-enoyl -> Phosphate + H+ + Phosphatidylglycerol ditetradec-7-enoyl in the cytosol. phosphatidylglycerol phosphate phosphatase (n-C14:1) (EC 3.1.3.27), encoded by EBAPG3_RS02500.
- 2 H+ + Glycerol-3-phosphate + Tetradecenoyl-ACP -> ACP + 1-tetradec-7-enoyl-sn-glycerol 3-phosphate in the cytosol. glycerol-3-phosphate acyltransferase (C14:1) (EC 2.3.1.15), encoded by EBAPG3_RS12625 and EBAPG3_RS13330.
- H+ + Tetradecenoyl-ACP + 1-tetradec-7-enoyl-sn-glycerol 3-phosphate -> ACP + 1,2-ditetradec-7-enoyl-sn-glycerol 3-phosphate in the cytosol. 1-tetradec-7-enoyl-sn-glycerol 3-phosphate O-acyltransferase (n-C14:1) (EC 2.3.1.51), encoded by EBAPG3_RS04890 and EBAPG3_RS01700.
- CTP + 1,2-ditetradec-7-enoyl-sn-glycerol 3-phosphate <-> PPi + H+ + CDP-1,2-ditetradec-7-enoylglycerol in the cytosol. CDP-diacylglycerol synthetase (n-C14:1) (EC 2.7.7.41), encoded by EBAPG3_RS05455.
- L-Serine + CDP-1,2-ditetradec-7-enoylglycerol -> CMP + 2 H+ + phosphatidylserine ditetradec-7-enoyl in the cytosol. Phosphatidylserine syntase (n-C14:1) (EC 2.7.8.8), encoded by EBAPG3_RS04375 and EBAPG3_RS08235.
- 2 H+ + phosphatidylserine ditetradec-7-enoyl <-> CO2 + phosphatidylethanolamine ditetradec-7-enoyl in the cytosol. Phosphatidylserine decarboxylase (n-C14:1) (EC 4.1.1.65), encoded by EBAPG3_RS05550.
- 2 H+ + Glycerol-3-phosphate + Hexadecenoyl-ACP -> ACP + 1-hexadec-9-enoyl-sn-glycerol 3-phosphate in the cytosol. glycerol-3-phosphate acyltransferase (C16:1) (EC 2.3.1.15), encoded by EBAPG3_RS12625 and EBAPG3_RS13330.
- H+ + Hexadecenoyl-ACP + 1-hexadec-9-enoyl-sn-glycerol 3-phosphate -> ACP + 1,2-dihexadec-9-enoyl-sn-glycerol 3-phosphate in the cytosol. 1-hexadec-7-enoyl-sn-glycerol 3-phosphate O-acyltransferase (n-C16:1) (EC 2.3.1.51), encoded by EBAPG3_RS04890 and EBAPG3_RS01700.
- CTP + 1,2-dihexadec-9-enoyl-sn-glycerol 3-phosphate <-> PPi + H+ + CDP-1,2-dihexadec-9-enoylglycerol in the cytosol. CDP-diacylglycerol synthetase (n-C16:1) (EC 2.7.7.41), encoded by EBAPG3_RS05455.
- L-Serine + CDP-1,2-dihexadec-9-enoylglycerol -> CMP + 2 H+ + phosphatidylserine dihexadec-9-enoyl in the cytosol. Phosphatidylserine syntase (n-C16:1) (EC 2.7.8.8), encoded by EBAPG3_RS04375 and EBAPG3_RS08235.
- 2 H+ + phosphatidylserine dihexadec-9-enoyl <-> CO2 + phosphatidylethanolamine dihexadec-9enoyl in the cytosol. Phosphatidylserine decarboxylase (n-C16:1) (EC 4.1.1.65), encoded by EBAPG3_RS05550.
- Glycerol-3-phosphate + CDP-1,2-dihexadec-9-enoylglycerol <-> CMP + Phosphatidylglycerophosphate dihexadec-9-enoyl in the cytosol. Phosphatidylglycerol synthase (n-C16:1) (EC 2.7.8.5), encoded by EBAPG3_RS09235.
- H2O + Phosphatidylglycerophosphate dihexadec-9-enoyl -> Phosphate + H+ + Phosphatidylglycerol dihexadec-9-enoyl in the cytosol. phosphatidylglycerol phosphate phosphatase (n-C16:1) (EC 3.1.3.27), encoded by EBAPG3_RS02500.
- 2 H+ + Glycerol-3-phosphate + Palmitoyl-ACP -> ACP + 1-hexadecanoyl-sn-glycerol 3-phosphate in the cytosol. glycerol-3-phosphate acyltransferase (C16:0) (EC 2.3.1.15), encoded by EBAPG3_RS12625 and EBAPG3_RS13330.
- H+ + Palmitoyl-ACP + 1-hexadecanoyl-sn-glycerol 3-phosphate -> ACP + 1,2-dihexadecanoyl-sn-glycerol 3-phosphate in the cytosol. 1-hexadecanoyl-sn-glycerol 3-phosphate O-acyltransferase (n-C16:0) (EC 2.3.1.51), encoded by EBAPG3_RS04890 and EBAPG3_RS01700.
- CTP + 1,2-dihexadecanoyl-sn-glycerol 3-phosphate <-> PPi + H+ + CDP-1,2-dihexadecanoylglycerol in the cytosol. CDP-diacylglycerol synthetase (n-C16:0) (EC 2.7.7.41), encoded by EBAPG3_RS05455.
- L-Serine + CDP-1,2-dihexadecanoylglycerol -> CMP + 2 H+ + phosphatidylserine dihexadecanoyl in the cytosol. Phosphatidylserine syntase (n-C16:0) (EC 2.7.8.8), encoded by EBAPG3_RS04375 and EBAPG3_RS08235.
- 2 H+ + phosphatidylserine dihexadecanoyl <-> CO2 + phosphatidylethanolamine dihexadecanoyl in the cytosol. Phosphatidylserine decarboxylase (n-C16:0) (EC 4.1.1.65), encoded by EBAPG3_RS05550.
- H2O + Glycerophosphocholine -> H+ + Glycerol-3-phosphate + Choline in the cytosol. sn-Glycero-3-phosphocholine glycerophosphohydrolase (EC 3.1.4.2, 3.1.4.46), encoded by EBAPG3_RS08890 and EBAPG3_RS03525 and EBAPG3_RS13455. KEGG R01030.
- H2O + Glycerophosphoethanolamine -> H+ + Glycerol-3-phosphate + Aminoethanol in the cytosol. sn-Glycero-3-phosphoethanolamine glycerophosphohydrolase (EC 3.1.4.2, 3.1.4.46), encoded by EBAPG3_RS08890 and EBAPG3_RS03525 and EBAPG3_RS13455. KEGG R01470.

Genes: EBAPG3_RS04890, EBAPG3_RS01700, EBAPG3_RS05455, EBAPG3_RS04375, EBAPG3_RS08235, EBAPG3_RS08890, EBAPG3_RS03525, EBAPG3_RS13455, EBAPG3_RS05550, EBAPG3_RS02500, EBAPG3_RS12345, EBAPG3_RS12625, EBAPG3_RS13330, EBAPG3_RS09235, EBAPG3_RS10025